KBase model GCF_000747525.1: Alternate Carbon Metabolism
Organism: Sphingobacterium sp. ML3W
3 reactions and 6 genes.
The model file names no subsystems; reactions are grouped by the subsystem or pathway that their identifiers have in BiGG, VMH, KEGG or MetaCyc, so a group may be only a fragment of its pathway.

1. Lactose galactohydrolase (rxn00816_c0), EC 3.2.1.108, 3.2.1.23
   H2O + LACT ⇌ D-Glucose + Galactose  (cytosol)
   Genes: KO02_RS02925 and KO02_RS04685 and KO02_RS18115 and KO02_RS14945 and KO02_RS02455
   KEGG R06114

2. Acetyl-CoA:maltose O-acetyltransferase (rxn01133_c0), EC 2.3.1.79
   Acetyl-CoA + Maltose → CoA + Acetyl-maltose  (cytosol)
   Genes: KO02_RS21745
   KEGG R06251

3. UDP-N-acetyl-D-glucosamine pyrophosphohydrolase (periplasm) (rxn09341_c0), EC 3.6.1.45
   2 H+ + UMP + N-Acetyl-D-glucosamine1-phosphate → H2O + UDP-N-acetylglucosamine  (cytosol)